# Thiamine metabolism - Geobacillus sp. Y4.1MC1
KEGG pathway gmc00730
Organism: Geobacillus sp. Y4.1MC1 (Prokaryotes > Bacteria > Bacilli > Geobacillus)
The steps and any description are KEGG's general ones. This genome's genes are matched to them by orthology.
Only part of this genome's gene assignments is listed here.
Class: Metabolism > Metabolism of cofactors and vitamins

## Thiamine salvage pathway, HMP/HET => TMP (module M00899, complete in this genome)
1) 5-(2-Hydroxyethyl)-4-methylthiazole => 4-Methyl-5-(2-phosphooxyethyl)thiazole. ATP + 5-(2-Hydroxyethyl)-4-methylthiazole <=> ADP + 4-Methyl-5-(2-phosphooxyethyl)thiazole (R04448, EC 2.7.1.50). Catalysed by hydroxyethylthiazole kinase: GY4MC1_1605.
2) New starting compound: 4-Amino-5-hydroxymethyl-2-methylpyrimidine => 4-Amino-2-methyl-5-(phosphooxymethyl)pyrimidine. ATP + 4-Amino-5-hydroxymethyl-2-methylpyrimidine <=> ADP + 4-Amino-2-methyl-5-(phosphooxymethyl)pyrimidine (R03471, EC 2.7.1.49). Catalysed by hydroxymethylpyrimidine/phosphomethylpyrimidine kinase: GY4MC1_1606.
3) 4-Amino-2-methyl-5-(phosphooxymethyl)pyrimidine => 4-Amino-5-hydroxymethyl-2-methylpyrimidine diphosphate. ATP + 4-Amino-2-methyl-5-(phosphooxymethyl)pyrimidine <=> ADP + 4-Amino-5-hydroxymethyl-2-methylpyrimidine diphosphate (R04509, EC 2.7.4.7). Catalysed by hydroxymethylpyrimidine/phosphomethylpyrimidine kinase: GY4MC1_1606.
4) 4-Amino-5-hydroxymethyl-2-methylpyrimidine diphosphate + 4-Methyl-5-(2-phosphooxyethyl)thiazole => Thiamin monophosphate. 4-Amino-5-hydroxymethyl-2-methylpyrimidine diphosphate + 4-Methyl-5-(2-phosphooxyethyl)thiazole <=> Diphosphate + Thiamin monophosphate (R03223, EC 2.5.1.3). Catalysed by thiamine-phosphate pyrophosphorylase: GY4MC1_1607.

## Thiamine biosynthesis, prokaryotes, AIR (+ DXP/glycine) => TMP/TPP (module M00895, partly present)
1) Sulfur-carrier protein => Adenylyl-[sulfur-carrier protein]. Sulfur-carrier protein + ATP <=> Adenylyl-[sulfur-carrier protein] + Diphosphate (R07459, EC 2.7.7.73). Catalysed by sulfur carrier protein ThiS adenylyltransferase: GY4MC1_3183.
2) Adenylyl-[sulfur-carrier protein] => Thiocarboxy-[sulfur-carrier protein]. [Enzyme]-S-sulfanylcysteine + Adenylyl-[sulfur-carrier protein] + Reduced acceptor <=> AMP + Thiocarboxy-[sulfur-carrier protein] + [Enzyme]-cysteine + Acceptor (R07461, EC 2.8.1.4). Catalysed by tRNA uracil 4-sulfurtransferase: GY4MC1_0796.
3) New starting compound: Glycine => Iminoglycine. Glycine + Oxygen <=> Iminoglycine + Hydrogen peroxide (R07463, EC 1.4.3.19). Catalysed by glycine oxidase: GY4MC1_3186.
4) 1-Deoxy-D-xylulose 5-phosphate + Iminoglycine + Thiocarboxy-[sulfur-carrier protein] => 2-[(2R,5Z)-2-Carboxy-4-methylthiazol-5(2H)-ylidene]ethyl phosphate. 1-Deoxy-D-xylulose 5-phosphate + Iminoglycine + Thiocarboxy-[sulfur-carrier protein] <=> 2-[(2R,5Z)-2-Carboxy-4-methylthiazol-5(2H)-ylidene]ethyl phosphate + Sulfur-carrier protein + 2 H2O (R10247, EC 2.8.1.10). Catalysed by thiazole synthase: GY4MC1_3184.
5) 2-[(2R,5Z)-2-Carboxy-4-methylthiazol-5(2H)-ylidene]ethyl phosphate <=> 2-(2-Carboxy-4-methylthiazol-5-yl)ethyl phosphate (R09977, EC 5.3.99.10). Catalysed by thiazole tautomerase (transcriptional regulator TenI): GY4MC1_3187.
6) New starting compound: Aminoimidazole ribotide => 4-Amino-2-methyl-5-(phosphooxymethyl)pyrimidine. Aminoimidazole ribotide + S-Adenosyl-L-methionine <=> 4-Amino-2-methyl-5-(phosphooxymethyl)pyrimidine + 5'-Deoxyadenosine + L-Methionine + Formate + CO (R03472, EC 4.1.99.17). Catalysed by phosphomethylpyrimidine synthase: GY4MC1_3407.
7) 4-Amino-2-methyl-5-(phosphooxymethyl)pyrimidine => 4-Amino-5-hydroxymethyl-2-methylpyrimidine diphosphate. Reaction R04509 (GY4MC1_1606), as in step 3 of module M00899.
8) 4-Amino-5-hydroxymethyl-2-methylpyrimidine diphosphate + 2-(2-Carboxy-4-methylthiazol-5-yl)ethyl phosphate => Thiamin monophosphate. 4-Amino-5-hydroxymethyl-2-methylpyrimidine diphosphate + 2-(2-Carboxy-4-methylthiazol-5-yl)ethyl phosphate <=> Thiamin monophosphate + Diphosphate + CO2 (R10712, EC 2.5.1.3). Catalysed by thiamine-phosphate pyrophosphorylase: GY4MC1_1607.
9) Thiamin monophosphate => Thiamin diphosphate. Reaction R00617.

## Further reactions
- Thiamin monophosphate => Thiamine. Thiamin monophosphate + H2O <=> Thiamine + Orthophosphate (R02135, EC 3.1.3.1, 3.1.3.100). Catalysed by alkaline phosphatase: GY4MC1_2230; ribosome biogenesis GTPase / thiamine phosphate phosphatase: GY4MC1_2731.
- Thiamine => Thiamin diphosphate. ATP + Thiamine <=> AMP + Thiamin diphosphate (R00619, EC 2.7.6.2). Catalysed by thiamine pyrophosphokinase: GY4MC1_2729.
- Thiamin diphosphate => Thiamin monophosphate. Thiamin diphosphate + H2O <=> Thiamin monophosphate + Orthophosphate (R00615, EC 3.6.1.-). Catalysed by ribosome biogenesis GTPase / thiamine phosphate phosphatase: GY4MC1_2731.
- Thiamin diphosphate => Thiamin triphosphate. Thiamin diphosphate + ADP <=> Thiamin triphosphate + AMP (R11319, EC 2.7.4.3). Catalysed by adenylate kinase: GY4MC1_0131.
- Thiamine => 4-Amino-5-hydroxymethyl-2-methylpyrimidine + 5-(2-Hydroxyethyl)-4-methylthiazole. Thiamine + H2O <=> 4-Amino-5-hydroxymethyl-2-methylpyrimidine + 5-(2-Hydroxyethyl)-4-methylthiazole + H+ (R02133, EC 3.5.99.2). Catalysed by thiaminase (transcriptional activator TenA): GY4MC1_3191.
- 4-Amino-5-aminomethyl-2-methylpyrimidine => 4-Amino-5-hydroxymethyl-2-methylpyrimidine. 4-Amino-5-aminomethyl-2-methylpyrimidine + H2O <=> 4-Amino-5-hydroxymethyl-2-methylpyrimidine + Ammonia (R09993, EC 3.5.99.2). Catalysed by thiaminase (transcriptional activator TenA): GY4MC1_3191.
- D-Glyceraldehyde 3-phosphate + Pyruvate => 1-Deoxy-D-xylulose 5-phosphate. Pyruvate + D-Glyceraldehyde 3-phosphate <=> 1-Deoxy-D-xylulose 5-phosphate + CO2 (R05636, EC 2.2.1.7). Catalysed by 1-deoxy-D-xylulose-5-phosphate synthase: GY4MC1_1177.
- [Enzyme]-cysteine + L-Cysteine => [Enzyme]-S-sulfanylcysteine. [Enzyme]-cysteine + L-Cysteine <=> [Enzyme]-S-sulfanylcysteine + L-Alanine (R07460, EC 2.8.1.7). Catalysed by cysteine desulfurase: GY4MC1_0795, GY4MC1_0968, GY4MC1_1003.

## Modules complete in this genome
- Thiamine salvage pathway, HMP/HET => TMP (M00899)
